Transport Outer Membrane Porin in an organism or community that the file does not name
Subsystem of iZ_1308 (pascalaldo/bigg_models_data), a genome-scale metabolic model of an organism or community that the file does not name. It holds 19 reactions and 5 genes.

reaction | equation | compartment | EC | gene rule | PMID
DRIBtex: deoxyribose transport via diffusion extracellular to periplasm | 2-Deoxy-D-ribose [extracellular space] <-> 2-Deoxy-D-ribose [periplasm] | several | - | Z0302 or Z2333 or Z3473 | -
3PGtex: 3 Phospho D glycerate transport via diffusion extracellular to periplasm | 3-Phospho-D-glycerate [extracellular space] <-> 3-Phospho-D-glycerate [periplasm] | several | - | Z0302 or Z2333 or Z3473 | -
SALCHSXtex: Salmochelin SX via diffusion extracellular to periplasm | Salmochelin-SX [extracellular space] <-> Salmochelin-SX [periplasm] | several | - | Z0302 or Z2333 or Z3473 | -
ICITtex: citrate transport via diffusion extracellular to periplasm | Isocitrate [extracellular space] <-> Isocitrate [periplasm] | several | - | Z0302 or Z2333 or Z3473 | -
CYSItex: L cystine transport via diffusion extracellular to periplasm | L-Cystine [extracellular space] <-> L-Cystine [periplasm] | several | - | Z0302 or Z2333 or Z3473 | -
OAAtex: Oxaloacetate transport via diffusion extracellular to periplasm | Oxaloacetate [extracellular space] <-> Oxaloacetate [periplasm] | several | 5.3.2.2 | Z2333 or Z0302 or Z3473 | -
TETtex: Tetrathionate transport via diffusion extracellular to periplasm | Tetrathionate [extracellular space] <-> Tetrathionate [periplasm] | several | - | Z0302 or Z2333 or Z3473 | -
TAGtex: D Tagatose transport via diffusion extracellular to periplasm | D-Tagatose [extracellular space] <-> D-Tagatose [periplasm] | several | - | Z0302 or Z2333 or Z3473 | -
ACONCtex: cisaconitat transport via diffusion extracellular to periplasm | cis-Aconitate [extracellular space] <-> cis-Aconitate [periplasm] | several | - | Z0302 or Z2333 or Z3473 | -
AIRStex: Aminoimidazole riboside transport via diffusion extracellular to periplasm | Aminoimidazole-riboside [extracellular space] <-> Aminoimidazole-riboside [periplasm] | several | - | Z0302 or Z2333 or Z3473 | -
2PGtex: D Glycerate 2 phosphate transport via diffusion extracellular to periplasm | D-Glycerate-2-phosphate [extracellular space] <-> D-Glycerate-2-phosphate [periplasm] | several | - | Z0302 or Z2333 or Z3473 | -
AEPtex: AEP transport via diffusion extracellular to periplasm | 2-Aminoethylphosphonate [extracellular space] <-> 2-Aminoethylphosphonate [periplasm] | several | - | Z0302 or Z2333 or Z3473 | -
FOAMtex: Formamide transport via diffusion extracellular to periplasm | Formamide [extracellular space] <-> Formamide [periplasm] | several | - | Z0302 or Z2333 or Z3473 | -
CLBtex: cellobiose transport transport via diffusion extracellular to periplasm | cellobiose [extracellular space] <-> Cellobiose [periplasm] | several | - | Z0302 or Z1276 or Z2333 or Z3473 | -
RAFFtex: raffinose transport transport via diffusion extracellular to periplasm | Raffinose [extracellular space] <-> Raffinose [periplasm] | several | - | Z0302 or Z1276 or Z2333 or Z3473 | -
3hoxpactex: 3 hydroxyphenylacetic acid transport via diffusion extracellular to periplasm | 3 Hydroxyphenylacetic acid [extracellular space] <-> 3 Hydroxyphenylacetic acid [periplasm] | several | - | Z0302 or Z1276 or Z2333 or Z3473 | -
GALAMtex: D Galactosamine transport transport via diffusion extracellular to periplasm | D Galactosamine [extracellular space] <-> D Galactosamine [periplasm] | several | - | Z0302 or Z1276 or Z2333 or Z3473 | -
SALCNtex: Salicin transport transport via diffusion extracellular to periplasm | Salicin [extracellular space] <-> Salicin [periplasm] | several | - | Z0302 or Z1276 or Z2333 or Z3473 | -
SUCtpp: sucrose transport via permease | Sucrose [periplasm] -> Sucrose [cytosol] | several | - | Z3623 | -